Pathway: Metabolic pathways - Vibrio parahaemolyticus UCM-V493 (part 7 of 9)
KEGG pathway vph01100
Organism: Vibrio parahaemolyticus UCM-V493 (Prokaryotes > Bacteria > other Gammaproteobacteria > Vibrio)
The steps and any description are KEGG's general ones. This genome's genes are matched to them by orthology.

Further reactions
- 2-Oxoglutarate <=> Succinyl-CoA. 2-Oxoglutarate + CoA + NAD+ <=> Succinyl-CoA + CO2 + NADH + H+ (R08549, EC 1.2.1.105). Catalysed by 2-oxoglutarate dehydrogenase E1 component: VPUCM_2377; dihydrolipoyl dehydrogenase: VPUCM_2603; 2-oxoglutarate dehydrogenase E2 component (dihydrolipoamide succinyltransferase): VPUCM_2376.
- D-Glutamate <=> D-Glutamine. D-Glutamine + H2O <=> D-Glutamate + Ammonia (R01579, EC 3.5.1.2). Catalysed by glutaminase: VPUCM_2705.
- L-Glutamine <=> D-Glutamine (R00579, EC 5.1.1.10). Catalysed by amino-acid racemase: VPUCM_2947.
- Long-chain acyl-[acyl-carrier protein] <=> 5'-Methylthioadenosine. Acyl-[acyl-carrier protein] + S-Adenosyl-L-methionine <=> Acyl-carrier protein + 5'-Methylthioadenosine + N-Acyl-L-homoserine lactone (R08940, EC 2.3.1.184). Catalysed by acyl homoserine lactone synthase: VPUCM_1253.
- 2-Methylprop-2-enoyl-CoA <=> (S)-3-Hydroxyisobutyryl-CoA. 2-Methylprop-2-enoyl-CoA + H2O <=> (S)-3-Hydroxyisobutyryl-CoA (R04224, EC 4.2.1.17). Catalysed by 3-hydroxyacyl-CoA dehydrogenase / enoyl-CoA hydratase / 3-hydroxybutyryl-CoA epimerase: VPUCM_2296; 3-hydroxyacyl-CoA dehydrogenase / enoyl-CoA hydratase / 3-hydroxybutyryl-CoA epimerase / enoyl-CoA isomerase: VPUCM_0029.
- (S)-3-Hydroxyisobutyrate <=> (S)-Methylmalonate semialdehyde. (S)-3-Hydroxyisobutyrate + NAD+ <=> (S)-Methylmalonate semialdehyde + NADH + H+ (R05066, EC 1.1.1.31). Catalysed by 3-hydroxyisobutyrate dehydrogenase: VPUCM_20560, VPUCM_21017.
- (S)-Methylmalonate semialdehyde <=> Propanoyl-CoA. (S)-Methylmalonate semialdehyde + CoA + NAD+ <=> Propanoyl-CoA + CO2 + NADH + H+ (R00935, EC 1.2.1.27). Catalysed by malonate-semialdehyde dehydrogenase (acetylating) / methylmalonate-semialdehyde dehydrogenase: VPUCM_20556, VPUCM_21021.
- (S)-Methylmalonate semialdehyde <=> L-3-Aminoisobutanoate. L-3-Aminoisobutanoate + 2-Oxoglutarate <=> (S)-Methylmalonate semialdehyde + L-Glutamate (R04188, EC 2.6.1.22). Catalysed by 4-aminobutyrate aminotransferase / (S)-3-amino-2-methylpropionate transaminase / 5-aminovalerate transaminase: VPUCM_1852.
- 2-Methylpropanoyl-CoA <=> [Dihydrolipoyllysine-residue (2-methylpropanoyl)transferase] S-(2-methylpropanoyl)dihydrolipoyllysine. 2-Methylpropanoyl-CoA + Enzyme N6-(dihydrolipoyl)lysine <=> CoA + [Dihydrolipoyllysine-residue (2-methylpropanoyl)transferase] S-(2-methylpropanoyl)dihydrolipoyllysine (R02662, EC 2.3.1.168). Catalysed by 2-oxoisovalerate dehydrogenase E2 component (dihydrolipoyl transacylase): VPUCM_20993.
- (9Z,12Z,15Z)-Octadecatrienoic acid <=> Phosphatidylcholine. Phosphatidylcholine + H2O <=> 1-Acyl-sn-glycero-3-phosphocholine + (9Z,12Z,15Z)-Octadecatrienoic acid (R07859, EC 3.1.1.4). Catalysed by phospholipase A1/A2: VPUCM_1958, VPUCM_20689.
- (9Z,12Z,15Z)-Octadecatrienoic acid <=> Phosphatidylcholine. Phosphatidylcholine + H2O <=> 2-Acyl-sn-glycero-3-phosphocholine + (9Z,12Z,15Z)-Octadecatrienoic acid (R07860, EC 3.1.1.32). Catalysed by phospholipase A1/A2: VPUCM_1958, VPUCM_20689.
- D-Phenylalanine <=> Phenylpyruvate. D-Phenylalanine + H2O + Quinone <=> Phenylpyruvate + Ammonia + Hydroquinone (R01374, EC 1.4.5.1). Catalysed by D-amino-acid dehydrogenase: VPUCM_0624.
- Phenylpyruvate <=> 2-Hydroxyphenylacetate. Phenylpyruvate + Oxygen <=> 2-Hydroxyphenylacetate + CO2 (R01372, EC 1.13.11.27). Catalysed by 4-hydroxyphenylpyruvate dioxygenase: VPUCM_1875.
- L-Phenylalanine <=> N-Acetyl-L-phenylalanine. Acetyl-CoA + L-Phenylalanine <=> CoA + N-Acetyl-L-phenylalanine (R00693, EC 2.3.1.53). Catalysed by L-phenylalanine/L-methionine N-acetyltransferase: VPUCM_21318.
- L-Phenylalanine <=> 2-Phenylacetamide. L-Phenylalanine + Oxygen <=> 2-Phenylacetamide + CO2 (R00698, EC 1.11.1.21). Catalysed by catalase-peroxidase: VPUCM_20668, VPUCM_21187.
- L-Phenylalanine <=> L-Tyrosine. Tetrahydrobiopterin + L-Phenylalanine + Oxygen <=> Dihydrobiopterin + L-Tyrosine + H2O (R01795, EC 1.14.16.1). Catalysed by phenylalanine-4-hydroxylase: VPUCM_21066.
- 4-Coumaryl alcohol <=> p-Hydroxyphenyl lignin (R04007, EC 1.11.1.21). Catalysed by catalase-peroxidase: VPUCM_20668, VPUCM_21187.
- Coniferyl alcohol <=> Guaiacyl lignin (R02596, EC 1.11.1.21). Catalysed by catalase-peroxidase: VPUCM_20668, VPUCM_21187.
- Sinapyl alcohol <=> Syringyl lignin (R03919, EC 1.11.1.21). Catalysed by catalase-peroxidase: VPUCM_20668, VPUCM_21187.
- Itaconate <=> Itaconyl-CoA. ATP + Itaconate + CoA <=> ADP + Orthophosphate + Itaconyl-CoA (R02404, EC 6.2.1.5). Catalysed by succinyl-CoA synthetase alpha subunit: VPUCM_2374; succinyl-CoA synthetase beta subunit: VPUCM_2375.
- Glycerone phosphate <=> Methylglyoxal. Glycerone phosphate <=> Methylglyoxal + Orthophosphate (R01016, EC 4.2.3.3). Catalysed by methylglyoxal synthase: VPUCM_20619.
- GTP <=> GMP. GTP + H2O <=> GMP + Diphosphate (R00426, EC 3.6.1.9). Catalysed by nucleoside triphosphate diphosphatase: VPUCM_2650.
- GTP <=> Guanosine 3'-diphosphate 5'-triphosphate. ATP + GTP <=> AMP + Guanosine 3'-diphosphate 5'-triphosphate (R00429, EC 2.7.6.5). Catalysed by GTP pyrophosphokinase: VPUCM_2651; GTP diphosphokinase / guanosine-3',5'-bis(diphosphate) 3'-diphosphatase: VPUCM_0155.
- Guanosine 3'-diphosphate 5'-triphosphate <=> Guanosine 3',5'-bis(diphosphate). Guanosine 3'-diphosphate 5'-triphosphate + H2O <=> Guanosine 3',5'-bis(diphosphate) + Orthophosphate (R03409, EC 3.6.1.11, 3.6.1.40). Catalysed by exopolyphosphatase / guanosine-5'-triphosphate,3'-diphosphate pyrophosphatase: VPUCM_0559, VPUCM_3084.
- Guanosine 3',5'-bis(diphosphate) <=> GDP. Guanosine 3',5'-bis(diphosphate) + H2O <=> GDP + Diphosphate (R00336, EC 3.1.7.2). Catalysed by GTP diphosphokinase / guanosine-3',5'-bis(diphosphate) 3'-diphosphatase: VPUCM_0155.
- GDP <=> GTP. GTP + Pyruvate <=> GDP + Phosphoenolpyruvate (R00430, EC 2.7.1.40). Catalysed by pyruvate kinase: VPUCM_0377, VPUCM_20726, VPUCM_2112.
- GTP <=> 3',5'-Cyclic GMP. GTP <=> 3',5'-Cyclic GMP + Diphosphate (R00434, EC 4.6.1.1). Catalysed by adenylate cyclase, class 1: VPUCM_3071; adenylate cyclase, class 2: VPUCM_1841.
- GMP <=> Guanosine. ATP + Guanosine <=> ADP + GMP (R01228, EC 2.7.1.73). Catalysed by inosine kinase: VPUCM_1209, VPUCM_20737.
- Guanine <=> GMP. GMP + Diphosphate <=> Guanine + 5-Phospho-alpha-D-ribose 1-diphosphate (R01229, EC 2.4.2.22, 2.4.2.8). Catalysed by hypoxanthine phosphoribosyltransferase: VPUCM_2601; xanthine phosphoribosyltransferase: VPUCM_2549.
- Xanthine <=> Xanthosine 5'-phosphate. Xanthosine 5'-phosphate + Diphosphate <=> Xanthine + 5-Phospho-alpha-D-ribose 1-diphosphate (R02142, EC 2.4.2.22, 2.4.2.8). Catalysed by hypoxanthine phosphoribosyltransferase: VPUCM_2601; xanthine phosphoribosyltransferase: VPUCM_2549.
- Xanthosine 5'-phosphate <=> Xanthosine. Xanthosine 5'-phosphate + H2O <=> Xanthosine + Orthophosphate (R02719, EC 3.1.3.5). Catalysed by 5'-nucleotidase: VPUCM_20756; 5'/3'-nucleotidase: VPUCM_2643; 5'-nucleotidase / UDP-sugar diphosphatase: VPUCM_2010, VPUCM_2475.
- Xanthosine <=> Xanthine. Xanthosine + Orthophosphate <=> Xanthine + alpha-D-Ribose 1-phosphate (R02297, EC 2.4.2.1). Catalysed by purine-nucleoside phosphorylase: VPUCM_0063; purine-nucleoside phosphorylase: VPUCM_0810, VPUCM_21306; purine/pyrimidine-nucleoside phosphorylase: VPUCM_20051.
- dGTP <=> dGMP. dGTP + H2O <=> dGMP + Diphosphate (R01855, EC 3.6.1.-). Catalysed by XTP/dITP diphosphohydrolase: VPUCM_2703.
- dGTP <=> Deoxyguanosine. dGTP + H2O <=> Deoxyguanosine + Triphosphate (R01856, EC 3.1.5.1). Catalysed by dGTPase: VPUCM_0603, VPUCM_1026.
- Deoxyguanosine <=> dGMP. dGMP + H2O <=> Deoxyguanosine + Orthophosphate (R01968, EC 3.1.3.5, 3.1.3.89). Catalysed by 5'-nucleotidase: VPUCM_20756; 5'/3'-nucleotidase: VPUCM_2643; 5'-deoxynucleotidase: VPUCM_1027; 5'-nucleotidase / UDP-sugar diphosphatase: VPUCM_2010, VPUCM_2475.
- Deoxyguanosine <=> Guanine. Deoxyguanosine + Orthophosphate <=> Guanine + 2-Deoxy-D-ribose 1-phosphate (R01969, EC 2.4.2.1). Catalysed by purine-nucleoside phosphorylase: VPUCM_0063; purine-nucleoside phosphorylase: VPUCM_0810, VPUCM_21306.
- GTP <=> dGTP. GTP + Formate <=> dGTP + CO2 + H2O (R11633, EC 1.1.98.6). Catalysed by ribonucleoside-triphosphate reductase (formate): VPUCM_20835.
- Dihydrofolate <=> Folate. Dihydrofolate + NAD+ <=> Folate + NADH + H+ (R02235, EC 1.5.1.3). Catalysed by dihydrofolate reductase: VPUCM_0355.
- Folate <=> Tetrahydrofolate. Tetrahydrofolate + 2 NAD+ <=> Folate + 2 NADH + 2 H+ (R00937, EC 1.5.1.3). Catalysed by dihydrofolate reductase: VPUCM_0355.
- Tetrahydrofolate <=> 10-Formyltetrahydrofolate. 10-Formyltetrahydrofolate + H2O <=> Formate + Tetrahydrofolate (R00944, EC 3.5.1.10). Catalysed by formyltetrahydrofolate deformylase: VPUCM_0965.
- Folinic acid <=> 5,10-Methenyltetrahydrofolate. ATP + Folinic acid + H+ <=> ADP + Orthophosphate + 5,10-Methenyltetrahydrofolate (R02301, EC 6.3.3.2). Catalysed by 5-formyltetrahydrofolate cyclo-ligase: VPUCM_2673.
- Tetrahydrofolate <=> 10-Formyltetrahydrofolate. L-Methionyl-tRNA + 10-Formyltetrahydrofolate <=> Tetrahydrofolate + N-Formylmethionyl-tRNA (R03940, EC 2.1.2.9). Catalysed by methionyl-tRNA formyltransferase: VPUCM_3124.
- Tetrahydrofolate <=> 5,10-Methenyltetrahydrofolate. 5'-Phosphoribosylglycinamide + 5,10-Methenyltetrahydrofolate + H2O <=> 5'-Phosphoribosyl-N-formylglycinamide + Tetrahydrofolate (R04326, EC 2.1.2.2). Catalysed by phosphoribosylglycinamide formyltransferase 1: VPUCM_2373.
- Folate <=> Tetrahydrofolate. Tetrahydrofolate + 2 NADP+ <=> Folate + 2 NADPH + 2 H+ (R00940, EC 1.5.1.3). Catalysed by dihydrofolate reductase: VPUCM_0355.
- Dihydrofolate <=> Folate. Dihydrofolate + NADP+ <=> Folate + NADPH + H+ (R02236, EC 1.5.1.3). Catalysed by dihydrofolate reductase: VPUCM_0355.
- L-Methionine <=> Methanethiol. O-Acetyl-L-homoserine + Methanethiol <=> L-Methionine + Acetate (R00651, EC 2.5.1.49). Catalysed by O-acetylhomoserine (thiol)-lyase: VPUCM_0631.
- Thiosulfate <=> Sulfite. Thiosulfate + Cyanide ion <=> Sulfite + Thiocyanate (R01931, EC 2.8.1.1). Catalysed by thiosulfate/3-mercaptopyruvate sulfurtransferase: VPUCM_2016, VPUCM_20503; thiosulfate sulfurtransferase: VPUCM_3037; thiosulfate sulfurtransferase: VPUCM_20273.
- P1,P4-Bis(5'-adenosyl)tetraphosphate <=> ADP. P1,P4-Bis(5'-adenosyl)tetraphosphate + H2O <=> 2 ADP (R00125, EC 3.6.1.41). Catalysed by bis(5'-nucleosyl)-tetraphosphatase (symmetrical): VPUCM_0356.
- AMP <=> Adenine. AMP + H2O <=> Adenine + D-Ribose 5-phosphate (R00182, EC 3.2.2.4). Catalysed by pyrimidine/purine-5'-nucleotide nucleosidase: VPUCM_2524.
- Adenosine <=> Adenine. Adenosine + Orthophosphate <=> Adenine + alpha-D-Ribose 1-phosphate (R01561, EC 2.4.2.1). Catalysed by purine-nucleoside phosphorylase: VPUCM_0063; purine-nucleoside phosphorylase: VPUCM_0810, VPUCM_21306; purine-nucleoside/S-methyl-5'-thioadenosine phosphorylase / adenosine deaminase: VPUCM_0547; purine/pyrimidine-nucleoside phosphorylase: VPUCM_20051.
- AMP <=> Adenine. AMP + Diphosphate <=> Adenine + 5-Phospho-alpha-D-ribose 1-diphosphate (R00190, EC 2.4.2.7). Catalysed by adenine phosphoribosyltransferase: VPUCM_2267.
- ATP <=> AMP. ATP + H2O <=> AMP + Diphosphate (R00087, EC 3.6.1.9). Catalysed by nucleoside triphosphate diphosphatase: VPUCM_2650.
- ATP <=> 3',5'-Cyclic AMP. ATP <=> 3',5'-Cyclic AMP + Diphosphate (R00089, EC 4.6.1.1). Catalysed by adenylate cyclase, class 1: VPUCM_3071; adenylate cyclase, class 2: VPUCM_1841.
- 3',5'-Cyclic AMP <=> AMP. 3',5'-Cyclic AMP + H2O <=> AMP (R00191, EC 3.1.4.53). Catalysed by 3',5'-cyclic-AMP phosphodiesterase: VPUCM_0423.
- dATP <=> dADP. dATP + Pyruvate <=> dADP + Phosphoenolpyruvate (R01138, EC 2.7.1.40). Catalysed by pyruvate kinase: VPUCM_0377, VPUCM_20726, VPUCM_2112.
- dADP <=> dAMP. ATP + dAMP <=> ADP + dADP (R01547, EC 2.7.4.3). Catalysed by adenylate kinase: VPUCM_2401.
- dAMP <=> Deoxyadenosine. dAMP + H2O <=> Deoxyadenosine + Orthophosphate (R02088, EC 3.1.3.5, 3.1.3.89). Catalysed by 5'-nucleotidase: VPUCM_20756; 5'/3'-nucleotidase: VPUCM_2643; 5'-deoxynucleotidase: VPUCM_1027; 5'-nucleotidase / UDP-sugar diphosphatase: VPUCM_2010, VPUCM_2475.
- Deoxyadenosine <=> Deoxyinosine. Deoxyadenosine + H2O <=> Deoxyinosine + Ammonia (R02556, EC 3.5.4.4). Catalysed by adenosine deaminase: VPUCM_0110.
- Deoxyadenosine <=> Adenine. Deoxyadenosine + Orthophosphate <=> Adenine + 2-Deoxy-D-ribose 1-phosphate (R02557, EC 2.4.2.1). Catalysed by purine-nucleoside phosphorylase: VPUCM_0063; purine-nucleoside phosphorylase: VPUCM_0810, VPUCM_21306.
- ATP <=> dATP. ATP + Formate <=> dATP + CO2 + H2O (R11634, EC 1.1.98.6). Catalysed by ribonucleoside-triphosphate reductase (formate): VPUCM_20835.
- Dimethyl sulfide <=> Dimethyl sulfoxide. Dimethyl sulfide + Menaquinone + H2O <=> Dimethyl sulfoxide + Menaquinol (R09501, EC 1.8.5.3). Catalysed by anaerobic dimethyl sulfoxide reductase subunit A: VPUCM_1578; anaerobic dimethyl sulfoxide reductase subunit B: VPUCM_1579; anaerobic dimethyl sulfoxide reductase subunit C: VPUCM_1580.
- L-Methionine <=> L-Methionine S-oxide. L-Methionine + Thioredoxin disulfide + H2O <=> L-Methionine S-oxide + Thioredoxin (R02025, EC 1.8.4.14). Catalysed by L-methionine (R)-S-oxide reductase: VPUCM_1685.
- Cob(I)yrinate a,c diamide <=> Adenosyl cobyrinate a,c diamide. Cob(I)yrinate a,c diamide + ATP <=> Adenosyl cobyrinate a,c diamide + Triphosphate (R05220, EC 2.5.1.17). Catalysed by cob(I)alamin adenosyltransferase: VPUCM_2137.
- 1-(5'-Phosphoribosyl)-5-amino-4-imidazolecarboxamide <=> 5-Amino-4-imidazolecarboxyamide. 1-(5'-Phosphoribosyl)-5-amino-4-imidazolecarboxamide + Diphosphate <=> 5-Amino-4-imidazolecarboxyamide + 5-Phospho-alpha-D-ribose 1-diphosphate (R04378, EC 2.4.2.7). Catalysed by adenine phosphoribosyltransferase: VPUCM_2267.
- IMP <=> Inosine. ATP + Inosine <=> ADP + IMP (R01131, EC 2.7.1.73). Catalysed by inosine kinase: VPUCM_1209, VPUCM_20737.
- Hypoxanthine <=> Adenine. Adenine + H2O <=> Hypoxanthine + Ammonia (R01244, EC 3.5.4.2). Catalysed by adenine deaminase: VPUCM_20402.
- Hypoxanthine <=> Deoxyinosine. Deoxyinosine + Orthophosphate <=> Hypoxanthine + 2-Deoxy-D-ribose 1-phosphate (R02748, EC 2.4.2.1). Catalysed by purine-nucleoside phosphorylase: VPUCM_0063; purine-nucleoside phosphorylase: VPUCM_0810, VPUCM_21306.
- IMP <=> Hypoxanthine. IMP + Diphosphate <=> Hypoxanthine + 5-Phospho-alpha-D-ribose 1-diphosphate (R01132, EC 2.4.2.8). Catalysed by hypoxanthine phosphoribosyltransferase: VPUCM_2601.
- IMP <=> GMP. IMP + Ammonia + NADP+ <=> GMP + NADPH + H+ (R01134, EC 1.7.1.7). Catalysed by GMP reductase: VPUCM_20519.
- Dimethylallyl diphosphate <=> tRNA containing 6-isopentenyladenosine. Dimethylallyl diphosphate + tRNA adenine <=> Diphosphate + tRNA containing 6-isopentenyladenosine (R01122, EC 2.5.1.75). Catalysed by tRNA dimethylallyltransferase: VPUCM_2914.
- 3-Methyl-2-oxobutanoic acid <=> L-Valine. L-Valine + Pyruvate <=> 3-Methyl-2-oxobutanoic acid + L-Alanine (R01215, EC 2.6.1.66). Catalysed by valine--pyruvate aminotransferase: VPUCM_0017; alanine-synthesizing transaminase: VPUCM_1028.
- 3-Methyl-2-oxobutanoic acid <=> [Dihydrolipoyllysine-residue (2-methylpropanoyl)transferase] S-(2-methylpropanoyl)dihydrolipoyllysine. 3-Methyl-2-oxobutanoic acid + Enzyme N6-(lipoyl)lysine <=> [Dihydrolipoyllysine-residue (2-methylpropanoyl)transferase] S-(2-methylpropanoyl)dihydrolipoyllysine + CO2 (R01701, EC 1.2.4.4). Catalysed by 2-oxoisovalerate dehydrogenase E1 component subunit alpha: VPUCM_20991; 2-oxoisovalerate dehydrogenase E1 component subunit beta: VPUCM_20992.
- 2-Oxobutanoate <=> Propanoyl-CoA. 2-Oxobutanoate + CoA <=> Propanoyl-CoA + Formate (R06987, EC 2.3.1.54). Catalysed by formate C-acetyltransferase: VPUCM_1106.
- 2-Oxobutanoate <=> 2-(alpha-Hydroxypropyl)thiamine diphosphate. 2-Oxobutanoate + Thiamin diphosphate <=> 2-(alpha-Hydroxypropyl)thiamine diphosphate + CO2 (R10996, EC 1.2.4.4). Catalysed by 2-oxoisovalerate dehydrogenase E1 component subunit alpha: VPUCM_20991; 2-oxoisovalerate dehydrogenase E1 component subunit beta: VPUCM_20992.
- 2-(alpha-Hydroxypropyl)thiamine diphosphate <=> Enzyme N6-(S-propyldihydrolipoyl)lysine. 2-(alpha-Hydroxypropyl)thiamine diphosphate + Enzyme N6-(lipoyl)lysine <=> Enzyme N6-(S-propyldihydrolipoyl)lysine + Thiamin diphosphate (R10997, EC 1.2.4.4). Catalysed by 2-oxoisovalerate dehydrogenase E1 component subunit alpha: VPUCM_20991; 2-oxoisovalerate dehydrogenase E1 component subunit beta: VPUCM_20992.
- (S)-3-Methyl-2-oxopentanoic acid <=> [Dihydrolipoyllysine-residue (2-methylpropanoyl)transferase] S-(2-methylbutanoyl)dihydrolipoyllysine. (S)-3-Methyl-2-oxopentanoic acid + Enzyme N6-(lipoyl)lysine <=> [Dihydrolipoyllysine-residue (2-methylpropanoyl)transferase] S-(2-methylbutanoyl)dihydrolipoyllysine + CO2 (R04225, EC 1.2.4.4). Catalysed by 2-oxoisovalerate dehydrogenase E1 component subunit alpha: VPUCM_20991; 2-oxoisovalerate dehydrogenase E1 component subunit beta: VPUCM_20992.
- (S)-2-Methylbutanoyl-CoA <=> [Dihydrolipoyllysine-residue (2-methylpropanoyl)transferase] S-(2-methylbutanoyl)dihydrolipoyllysine. (S)-2-Methylbutanoyl-CoA + Enzyme N6-(dihydrolipoyl)lysine <=> CoA + [Dihydrolipoyllysine-residue (2-methylpropanoyl)transferase] S-(2-methylbutanoyl)dihydrolipoyllysine (R03174, EC 2.3.1.168). Catalysed by 2-oxoisovalerate dehydrogenase E2 component (dihydrolipoyl transacylase): VPUCM_20993.
- D-Fructose 1-phosphate <=> Glycerone phosphate. D-Fructose 1-phosphate <=> Glycerone phosphate + D-Glyceraldehyde (R02568, EC 4.1.2.13). Catalysed by fructose-bisphosphate aldolase, class II: VPUCM_0787, VPUCM_2681.
- D-Fructose 1-phosphate <=> D-Fructose 1,6-bisphosphate. ATP + D-Fructose 1-phosphate <=> ADP + D-Fructose 1,6-bisphosphate (R13203, EC 2.7.1.56). Catalysed by 1-phosphofructokinase: VPUCM_20715.
- D-Fructose <=> D-Fructose 1-phosphate. Protein N(pi)-phospho-L-histidine + D-Fructose <=> Protein histidine + D-Fructose 1-phosphate (R03232, EC 2.7.1.202). Catalysed by fructose PTS system EIIA component: VPUCM_20287; fructose PTS system EIIB component: VPUCM_21255; fructose PTS system EIIBC or EIIC component: VPUCM_20714.
- alpha-D-Glucose <=> beta-D-Glucose (R01602, EC 5.1.3.3). Catalysed by aldose 1-epimerase: VPUCM_0843.
- alpha-D-Glucose 6-phosphate <=> alpha-D-Glucose. Protein N(pi)-phospho-L-histidine + D-Glucose <=> Protein histidine + alpha-D-Glucose 6-phosphate (R02738, EC 2.7.1.199). Catalysed by sugar PTS system EIIA component: VPUCM_2434; glucose PTS system EIICB or EIICBA component: VPUCM_2117, VPUCM_21488.
- CTP <=> CMP. CTP + H2O <=> CMP + Diphosphate (R00515, EC 3.6.1.9, 3.6.1.-). Catalysed by nucleoside triphosphate diphosphatase: VPUCM_2650; nucleoside triphosphate pyrophosphatase: VPUCM_2789.
- CMP <=> Cytosine. CMP + H2O <=> Cytosine + D-Ribose 5-phosphate (R00510, EC 3.2.2.10). Catalysed by pyrimidine/purine-5'-nucleotide nucleosidase: VPUCM_2524.
- CMP <=> Cytidine. CMP + H2O <=> Cytidine + Orthophosphate (R00511, EC 3.1.3.5, 3.1.3.-). Catalysed by 5'-nucleotidase: VPUCM_20756; 5'/3'-nucleotidase: VPUCM_2643; pyrimidine 5'-nucleotidase: VPUCM_20210; 5'-nucleotidase / UDP-sugar diphosphatase: VPUCM_2010, VPUCM_2475.
- Cytidine <=> Uridine. Cytidine + H2O <=> Uridine + Ammonia (R01878, EC 3.5.4.5). Catalysed by cytidine deaminase: VPUCM_1920.
- Uracil <=> Cytosine. Cytosine + H2O <=> Uracil + Ammonia (R00974, EC 3.5.4.1). Catalysed by cytosine/creatinine deaminase: VPUCM_20434.
- Cytidine <=> Cytosine. Cytidine + Orthophosphate <=> Cytosine + alpha-D-Ribose 1-phosphate (R02296, EC 2.4.2.2). Catalysed by purine/pyrimidine-nucleoside phosphorylase: VPUCM_20051.
- CMP <=> Cytidine. ATP + Cytidine <=> ADP + CMP (R00513, EC 2.7.1.48). Catalysed by uridine kinase: VPUCM_2139.
- CMP <=> Cytidine. UTP + Cytidine <=> UDP + CMP (R00516). Catalysed by uridine kinase: VPUCM_2139.
- CMP <=> Cytidine. GTP + Cytidine <=> GDP + CMP (R00517, EC 2.7.1.48). Catalysed by uridine kinase: VPUCM_2139.
- CMP <=> Cytidine. dATP + Cytidine <=> dADP + CMP (R01548). Catalysed by uridine kinase: VPUCM_2139.
- CMP <=> Cytidine. dGTP + Cytidine <=> dGDP + CMP (R02091). Catalysed by uridine kinase: VPUCM_2139.
- CMP <=> Cytidine. dCTP + Cytidine <=> dCDP + CMP (R02371). Catalysed by uridine kinase: VPUCM_2139.
- CMP <=> Cytidine. dUTP + Cytidine <=> dUDP + CMP (R02372). Catalysed by uridine kinase: VPUCM_2139.
- CDP <=> CMP. ATP + CMP <=> ADP + CDP (R00512, EC 2.7.4.25). Catalysed by CMP/dCMP kinase: VPUCM_2104.
- dUDP <=> dUMP. ATP + dUMP <=> ADP + dUDP (R02098, EC 2.7.4.9). Catalysed by dTMP kinase: VPUCM_2120.
- dUMP <=> dCMP. dCMP + H2O <=> dUMP + Ammonia (R01663, EC 3.5.4.12). Catalysed by dCMP deaminase: VPUCM_20486.
- dUTP <=> UTP. UTP + Formate <=> dUTP + CO2 + H2O (R11635, EC 1.1.98.6). Catalysed by ribonucleoside-triphosphate reductase (formate): VPUCM_20835.
- CTP <=> dCTP. CTP + Formate <=> dCTP + CO2 + H2O (R11636, EC 1.1.98.6). Catalysed by ribonucleoside-triphosphate reductase (formate): VPUCM_20835.
- Glutaconyl-1-CoA <=> Crotonoyl-CoA. Glutaconyl-1-CoA <=> Crotonoyl-CoA + CO2 (R03028, EC 1.3.8.6, 7.2.4.5). Catalysed by carboxybiotin decarboxylase: VPUCM_2629.
- L-Serine <=> D-Serine (R00589, EC 5.1.1.10). Catalysed by amino-acid racemase: VPUCM_2947.
- D-Serine <=> Pyruvate. D-Serine <=> Pyruvate + Ammonia (R00221, EC 4.3.1.18). Catalysed by D-serine dehydratase: VPUCM_1970.
- L-Serine <=> Dehydroalanine. L-Serine <=> Dehydroalanine + H2O (R00590, EC 4.3.1.17). Catalysed by L-serine dehydratase: VPUCM_1329, VPUCM_20246.
- L-Serine <=> 5,10-Methylenetetrahydromethanopterin. L-Serine + 5,6,7,8-Tetrahydromethanopterin <=> 5,10-Methylenetetrahydromethanopterin + Glycine + H2O (R09099, EC 2.1.2.1). Catalysed by glycine hydroxymethyltransferase: VPUCM_20706, VPUCM_2507.
- Chitin <=> N-Acetyl-D-glucosamine. Chitin + H2O <=> N-Acetyl-D-glucosamine + Chitin (R01206, EC 3.2.1.14). Catalysed by chitinase: VPUCM_0900, VPUCM_20049.
- Chitin <=> Chitobiose. Chitin + H2O <=> Chitobiose + Chitin (R02334, EC 3.2.1.14). Catalysed by chitinase: VPUCM_0900, VPUCM_20049.
- Chitobiose <=> N-Acetyl-D-glucosamine. Chitobiose + H2O <=> 2 N-Acetyl-D-glucosamine (R00022, EC 3.2.1.52). Catalysed by beta-N-acetylhexosaminidase: VPUCM_0533; hexosaminidase: VPUCM_2469, VPUCM_2576.
- Chitobiose <=> N-Acetyl-alpha-D-glucosamine 1-phosphate. Chitobiose + Orthophosphate <=> N-Acetyl-D-glucosamine + N-Acetyl-alpha-D-glucosamine 1-phosphate (R09942, EC 2.4.1.280). Catalysed by N,N'-diacetylchitobiose phosphorylase: VPUCM_2577.
- Uroporphyrinogen I <=> Coproporphyrinogen I. Uroporphyrinogen I <=> Coproporphyrinogen I + 4 CO2 (R04972, EC 4.1.1.37). Catalysed by uroporphyrinogen decarboxylase: VPUCM_3001.
- Heme <=> Heme O. Heme + H2O + trans,trans-Farnesyl diphosphate <=> Heme O + Diphosphate (R07411, EC 2.5.1.141). Catalysed by heme o synthase: VPUCM_21011, VPUCM_21097.
- Heme O <=> Heme A. Heme O + H2O + 2 Acceptor <=> Heme A + 2 Reduced acceptor (R07412, EC 1.17.99.9). Catalysed by heme a synthase: VPUCM_21098.
- L-Proline <=> 1-Pyrroline-2-carboxylate. L-Proline + NAD+ <=> 1-Pyrroline-2-carboxylate + NADH + H+ (R01246, EC 1.5.1.49). Catalysed by 1-pyrroline-2-carboxylate reductase [NAD(P)H]: VPUCM_1890.
- L-Proline <=> 1-Pyrroline-2-carboxylate. L-Proline + NADP+ <=> 1-Pyrroline-2-carboxylate + NADPH + H+ (R01249, EC 1.5.1.49). Catalysed by 1-pyrroline-2-carboxylate reductase [NAD(P)H]: VPUCM_1890.
- Hydroxyproline <=> L-1-Pyrroline-3-hydroxy-5-carboxylate. Hydroxyproline + NAD+ <=> L-1-Pyrroline-3-hydroxy-5-carboxylate + NADH + H+ (R03291, EC 1.5.1.2). Catalysed by pyrroline-5-carboxylate reductase: VPUCM_2699.
- Hydroxyproline <=> L-1-Pyrroline-3-hydroxy-5-carboxylate. Hydroxyproline + NADP+ <=> L-1-Pyrroline-3-hydroxy-5-carboxylate + NADPH + H+ (R03293, EC 1.5.1.2). Catalysed by pyrroline-5-carboxylate reductase: VPUCM_2699.
- alpha-D-Ribose 1-phosphate <=> D-Ribose 5-phosphate (R01057, EC 5.4.2.2, 5.4.2.7). Catalysed by phosphoglucomutase: VPUCM_2385; phosphopentomutase: VPUCM_0809.
- UMP <=> UTP. UTP + H2O <=> UMP + Diphosphate (R00662, EC 3.6.1.9, 3.6.1.-). Catalysed by nucleoside triphosphate diphosphatase: VPUCM_2650; nucleoside triphosphate pyrophosphatase: VPUCM_2789; UTP pyrophosphatase: VPUCM_1900.
- UMP <=> Uridine. UMP + H2O <=> Uridine + Orthophosphate (R00963, EC 3.1.3.5, 3.1.3.-). Catalysed by 5'-nucleotidase: VPUCM_20756; 5'/3'-nucleotidase: VPUCM_2643; pyrimidine 5'-nucleotidase: VPUCM_20210; 5'-nucleotidase / UDP-sugar diphosphatase: VPUCM_2010, VPUCM_2475.
- UMP <=> Uracil. UMP + Diphosphate <=> Uracil + 5-Phospho-alpha-D-ribose 1-diphosphate (R00966, EC 2.4.2.9). Catalysed by uracil phosphoribosyltransferase: VPUCM_2371.
- UMP <=> Uridine. UTP + Uridine <=> UDP + UMP (R00967). Catalysed by uridine kinase: VPUCM_2139.
- UMP <=> Uridine. GTP + Uridine <=> GDP + UMP (R00968, EC 2.7.1.48). Catalysed by uridine kinase: VPUCM_2139.
- UMP <=> Uridine. ITP + Uridine <=> IDP + UMP (R00970). Catalysed by uridine kinase: VPUCM_2139.
- UMP <=> Uridine. dGTP + Uridine <=> dGDP + UMP (R01880). Catalysed by uridine kinase: VPUCM_2139.
- UMP <=> Uridine. dTTP + Uridine <=> dTDP + UMP (R02097). Catalysed by uridine kinase: VPUCM_2139.
- UMP <=> Uridine. dCTP + Uridine <=> dCDP + UMP (R02327). Catalysed by uridine kinase: VPUCM_2139.
- UMP <=> Uridine. dUTP + Uridine <=> dUDP + UMP (R02332). Catalysed by uridine kinase: VPUCM_2139.
- UMP <=> Uracil. UMP + H2O <=> Uracil + D-Ribose 5-phosphate (R12955, EC 3.2.2.10). Catalysed by pyrimidine/purine-5'-nucleotide nucleosidase: VPUCM_2524.
- Riboflavin <=> FMN. FMN + H2O <=> Riboflavin + Orthophosphate (R00548, EC 3.1.3.102). Catalysed by FMN hydrolase / 5-amino-6-(5-phospho-D-ribitylamino)uracil phosphatase: VPUCM_3064.
- Thiamin diphosphate <=> Thiamin monophosphate. Thiamin diphosphate + H2O <=> Thiamin monophosphate + Orthophosphate (R00615, EC 3.6.1.-). Catalysed by ribosome biogenesis GTPase / thiamine phosphate phosphatase: VPUCM_21451, VPUCM_2920.
- Thiamin diphosphate <=> Thiamin triphosphate. Thiamin diphosphate + ADP <=> Thiamin triphosphate + AMP (R11319, EC 2.7.4.3). Catalysed by adenylate kinase: VPUCM_2401.
- Inositol 1-phosphate <=> myo-Inositol. Inositol 1-phosphate + H2O <=> myo-Inositol + Orthophosphate (R01185, EC 3.1.3.25). Catalysed by myo-inositol-1(or 4)-monophosphatase: VPUCM_0578.
- Menaquinone <=> Menaquinol. Menaquinone + H+ + NADH <=> Menaquinol + NAD+ (R02964, EC 1.6.5.2). Catalysed by NAD(P)H dehydrogenase (quinone): VPUCM_21543, VPUCM_2366.
- 2-Polyprenyl-6-methoxyphenol <=> 2-Polyprenyl-6-methoxy-1,4-benzoquinone. 2-Polyprenyl-6-methoxyphenol + Oxygen <=> 2-Polyprenyl-6-methoxy-1,4-benzoquinone + H2O (R08773, EC 1.14.13.-). Catalysed by 2-octaprenyl-6-methoxyphenol hydroxylase: VPUCM_2670.
- 2-Polyprenyl-6-methoxy-1,4-benzoquinone <=> 2-Polyprenyl-3-methyl-6-methoxy-1,4-benzoquinone. 2-Polyprenyl-6-methoxy-1,4-benzoquinone + S-Adenosyl-L-methionine <=> 2-Polyprenyl-3-methyl-6-methoxy-1,4-benzoquinone + S-Adenosyl-L-homocysteine (R08774). Catalysed by demethylmenaquinone methyltransferase / 2-methoxy-6-polyprenyl-1,4-benzoquinol methylase: VPUCM_0091.
- 2-Polyprenyl-3-methyl-6-methoxy-1,4-benzoquinone <=> 2-Polyprenyl-3-methyl-5-hydroxy-6-methoxy-1,4-benzoquinone. 2-Polyprenyl-3-methyl-6-methoxy-1,4-benzoquinone + Reduced acceptor + Oxygen <=> 2-Polyprenyl-3-methyl-5-hydroxy-6-methoxy-1,4-benzoquinone + Acceptor + H2O (R08775, EC 1.14.13.-). Catalysed by 3-demethoxyubiquinol 3-hydroxylase: VPUCM_2488.
- Links Ubiquinol and Ubiquinone. 2 Ubiquinol + Oxygen + 4 H+ <=> 2 Ubiquinone + 2 H2O + 4 H+ (R11325, EC 7.1.1.7). Catalysed by cytochrome bd ubiquinol oxidase subunit I: VPUCM_20541, VPUCM_2158; cytochrome bd ubiquinol oxidase subunit II: VPUCM_20540, VPUCM_2157.
